Pathway: Purine metabolism - Pseudomonas sp. UW4
KEGG pathway ppuu00230
Organism: Pseudomonas sp. UW4 (Prokaryotes > Bacteria > other Gammaproteobacteria > Pseudomonas)
Projected from a reference pathway through KEGG orthologs, so not all of it need apply to this organism.
Class: Metabolism > Nucleotide metabolism

[De novo purine biosynthesis, PRPP + glutamine => IMP (module M00048, complete in this genome)]
1) 5-Phospho-alpha-D-ribose 1-diphosphate + L-Glutamine => 5-Phosphoribosylamine. 5-Phosphoribosylamine + Diphosphate + L-Glutamate <=> L-Glutamine + 5-Phospho-alpha-D-ribose 1-diphosphate + H2O (R01072, EC 2.4.2.14). Catalysed by amidophosphoribosyltransferase: purF (PputUW4_03437).
2) 5-Phosphoribosylamine => 5'-Phosphoribosylglycinamide. ATP + 5-Phosphoribosylamine + Glycine <=> ADP + Orthophosphate + 5'-Phosphoribosylglycinamide (R04144, EC 6.3.4.13). Catalysed by phosphoribosylamine---glycine ligase: purD (PputUW4_00546).
3) 5'-Phosphoribosylglycinamide => 5'-Phosphoribosyl-N-formylglycinamide. 10-Formyltetrahydrofolate + 5'-Phosphoribosylglycinamide <=> Tetrahydrofolate + 5'-Phosphoribosyl-N-formylglycinamide (R04325, EC 2.1.2.2). Catalysed by phosphoribosylglycinamide formyltransferase 1: purN (PputUW4_03785). Alternatively: Formate + ATP + 5'-Phosphoribosylglycinamide <=> ADP + Orthophosphate + 5'-Phosphoribosyl-N-formylglycinamide (R06974, EC 6.3.1.21). Catalysed by phosphoribosylglycinamide formyltransferase 2: purT (PputUW4_00977).
4) 5'-Phosphoribosyl-N-formylglycinamide => 2-(Formamido)-N1-(5'-phosphoribosyl)acetamidine. ATP + 5'-Phosphoribosyl-N-formylglycinamide + L-Glutamine + H2O <=> ADP + Orthophosphate + 2-(Formamido)-N1-(5'-phosphoribosyl)acetamidine + L-Glutamate (R04463, EC 6.3.5.3). Catalysed by phosphoribosylformylglycinamidine synthase: purL (PputUW4_00963).
5) 2-(Formamido)-N1-(5'-phosphoribosyl)acetamidine => Aminoimidazole ribotide. ATP + 2-(Formamido)-N1-(5'-phosphoribosyl)acetamidine <=> ADP + Orthophosphate + Aminoimidazole ribotide (R04208, EC 6.3.3.1). Catalysed by phosphoribosylformylglycinamidine cyclo-ligase: purM (PputUW4_03784).
6) Aminoimidazole ribotide => 5-Carboxyamino-1-(5-phospho-D-ribosyl)imidazole. ATP + Aminoimidazole ribotide + HCO3- <=> ADP + Orthophosphate + 5-Carboxyamino-1-(5-phospho-D-ribosyl)imidazole (R07404, EC 6.3.4.18). Catalysed by 5-(carboxyamino)imidazole ribonucleotide synthase: purK (PputUW4_05370).
7) 5-Carboxyamino-1-(5-phospho-D-ribosyl)imidazole <=> 1-(5-Phospho-D-ribosyl)-5-amino-4-imidazolecarboxylate (R07405, EC 5.4.99.18). Catalysed by 5-(carboxyamino)imidazole ribonucleotide mutase: purE (PputUW4_05371).
8) 1-(5-Phospho-D-ribosyl)-5-amino-4-imidazolecarboxylate <=> 1-(5'-Phosphoribosyl)-5-amino-4-(N-succinocarboxamide)-imidazole. ATP + 1-(5-Phospho-D-ribosyl)-5-amino-4-imidazolecarboxylate + L-Aspartate <=> ADP + Orthophosphate + 1-(5'-Phosphoribosyl)-5-amino-4-(N-succinocarboxamide)-imidazole (R04591, EC 6.3.2.6). Catalysed by phosphoribosylaminoimidazole-succinocarboxamide synthase: purC (PputUW4_01290).
9) 1-(5'-Phosphoribosyl)-5-amino-4-(N-succinocarboxamide)-imidazole <=> 1-(5'-Phosphoribosyl)-5-amino-4-imidazolecarboxamide. 1-(5'-Phosphoribosyl)-5-amino-4-(N-succinocarboxamide)-imidazole <=> Fumarate + 1-(5'-Phosphoribosyl)-5-amino-4-imidazolecarboxamide (R04559, EC 4.3.2.2). Catalysed by adenylosuccinate lyase: purB (PputUW4_01817).
10) 1-(5'-Phosphoribosyl)-5-amino-4-imidazolecarboxamide => 1-(5'-Phosphoribosyl)-5-formamido-4-imidazolecarboxamide. 10-Formyltetrahydrofolate + 1-(5'-Phosphoribosyl)-5-amino-4-imidazolecarboxamide <=> Tetrahydrofolate + 1-(5'-Phosphoribosyl)-5-formamido-4-imidazolecarboxamide (R04560, EC 2.1.2.3). Catalysed by phosphoribosylaminoimidazolecarboxamide formyltransferase / IMP cyclohydrolase: purH (PputUW4_00547).
11) 1-(5'-Phosphoribosyl)-5-formamido-4-imidazolecarboxamide <=> IMP. IMP + H2O <=> 1-(5'-Phosphoribosyl)-5-formamido-4-imidazolecarboxamide (R01127, EC 3.5.4.10). Catalysed by phosphoribosylaminoimidazolecarboxamide formyltransferase / IMP cyclohydrolase: purH.

[Adenine ribonucleotide degradation, AMP => Urate (module M00958, complete in this genome)]
1) AMP => IMP. Reaction R00181. No gene is listed for this step.
2) IMP => Inosine. IMP + H2O <=> Inosine + Orthophosphate (R01126, EC 3.1.3.5, 3.1.3.-). Catalysed by 5'-nucleotidase: PputUW4_01419; 5'/3'-nucleotidase: surE1 (PputUW4_01116), surE2 (PputUW4_01671); GMP/IMP 5'-nucleotidase: PputUW4_00226.
3) From the substrate of step 1: AMP => Adenosine. AMP + H2O <=> Adenosine + Orthophosphate (R00183, EC 3.1.3.5). Catalysed by 5'-nucleotidase: PputUW4_01419; 5'/3'-nucleotidase: surE1, surE2.
4) Adenosine => Inosine. Adenosine + H2O <=> Inosine + Ammonia (R01560, EC 3.5.4.4). Catalysed by purine-nucleoside/S-methyl-5'-thioadenosine phosphorylase / adenosine deaminase: PputUW4_04652.
5) Inosine <=> Hypoxanthine. Inosine + Orthophosphate <=> Hypoxanthine + alpha-D-Ribose 1-phosphate (R01863, EC 2.4.2.1). Catalysed by purine-nucleoside/S-methyl-5'-thioadenosine phosphorylase / adenosine deaminase: PputUW4_04652; purine/pyrimidine-nucleoside phosphorylase: PputUW4_01471.
6) Hypoxanthine => Xanthine. Hypoxanthine + NAD+ + H2O <=> Xanthine + NADH + H+ (R01768, EC 1.17.1.4). Catalysed by xanthine dehydrogenase small subunit: xdhA (PputUW4_03599); xanthine dehydrogenase large subunit: xdhB (PputUW4_03600).
7) Xanthine => Urate. Xanthine + NAD+ + H2O <=> Urate + NADH + H+ (R02103, EC 1.17.1.4). Catalysed by xanthine dehydrogenase small subunit: xdhA; xanthine dehydrogenase large subunit: xdhB.

[Guanine ribonucleotide biosynthesis, IMP => GDP,GTP (module M00050, complete in this genome)]
1) IMP => Xanthosine 5'-phosphate. IMP + NAD+ + H2O <=> Xanthosine 5'-phosphate + NADH + H+ (R01130, EC 1.1.1.205). Catalysed by IMP dehydrogenase: guaB (PputUW4_00979).
2) Xanthosine 5'-phosphate => GMP. ATP + Xanthosine 5'-phosphate + Ammonia <=> AMP + Diphosphate + GMP (R01230, EC 6.3.5.2). Catalysed by GMP synthase (glutamine-hydrolysing): guaA1 (PputUW4_00980). Alternatively: ATP + Xanthosine 5'-phosphate + L-Glutamine + H2O <=> AMP + Diphosphate + GMP + L-Glutamate (R01231, EC 6.3.5.2). Catalysed by GMP synthase (glutamine-hydrolysing): guaA1.
3) GMP <=> GDP. ATP + GMP <=> ADP + GDP (R00332, EC 2.7.4.8). Catalysed by guanylate kinase: gmk (PputUW4_05334).
4) GDP <=> GTP. ATP + GDP <=> ADP + GTP (R00330, EC 2.7.4.6). Catalysed by nucleoside-diphosphate kinase: ndk (PputUW4_00935).

[Adenine ribonucleotide biosynthesis, IMP => ADP,ATP (module M00049, complete in this genome)]
1) IMP => N6-(1,2-Dicarboxyethyl)-AMP. GTP + IMP + L-Aspartate <=> GDP + Orthophosphate + N6-(1,2-Dicarboxyethyl)-AMP (R01135, EC 6.3.4.4). Catalysed by adenylosuccinate synthase: purA (PputUW4_00457).
2) N6-(1,2-Dicarboxyethyl)-AMP => AMP. N6-(1,2-Dicarboxyethyl)-AMP <=> Fumarate + AMP (R01083, EC 4.3.2.2). Catalysed by adenylosuccinate lyase: purB.
3) AMP <=> ADP. ATP + AMP <=> 2 ADP (R00127, EC 2.7.4.3). Catalysed by adenylate kinase: adk (PputUW4_01058).
4) ADP <=> ATP. ATP + NDP <=> ADP + Nucleoside triphosphate (R00331, EC 2.7.4.6). Catalysed by nucleoside-diphosphate kinase: ndk.

[Deoxyribonucleotide biosynthesis, ADP/GDP/CDP/UDP => dATP/dGTP/dCTP/dUTP (module M00053, complete in this genome)]
1) ADP => dADP. dADP + Thioredoxin disulfide + H2O <=> Thioredoxin + ADP (R02017, EC 1.17.4.1). Catalysed by ribonucleoside-diphosphate reductase alpha chain: nrdA (PputUW4_04133); ribonucleoside-diphosphate reductase beta chain: nrdB (PputUW4_04186).
2) dADP <=> dATP. ATP + dADP <=> ADP + dATP (R01137, EC 2.7.4.6). Catalysed by nucleoside-diphosphate kinase: ndk.
3) New starting compound: GDP => dGDP. dGDP + Thioredoxin disulfide + H2O <=> GDP + Thioredoxin (R02019, EC 1.17.4.1). Catalysed by ribonucleoside-diphosphate reductase alpha chain: nrdA; ribonucleoside-diphosphate reductase beta chain: nrdB.
4) dGDP <=> dGTP. ATP + dGDP <=> ADP + dGTP (R01857, EC 2.7.4.6). Catalysed by nucleoside-diphosphate kinase: ndk.
5) New starting compound: CDP => dCDP. dCDP + Thioredoxin disulfide + H2O <=> Thioredoxin + CDP (R02024, EC 1.17.4.1). Catalysed by ribonucleoside-diphosphate reductase alpha chain: nrdA; ribonucleoside-diphosphate reductase beta chain: nrdB.
6) dCDP => dCTP. ATP + dCDP <=> ADP + dCTP (R02326, EC 2.7.4.6). Catalysed by nucleoside-diphosphate kinase: ndk.
7) New starting compound: UDP => dUDP. dUDP + Thioredoxin disulfide + H2O <=> Thioredoxin + UDP (R02018, EC 1.17.4.1). Catalysed by ribonucleoside-diphosphate reductase alpha chain: nrdA; ribonucleoside-diphosphate reductase beta chain: nrdB.
8) dUDP => dUTP. ATP + dUDP <=> ADP + dUTP (R02331, EC 2.7.4.6). Catalysed by nucleoside-diphosphate kinase: ndk.

[Guanine ribonucleotide degradation, GMP => Urate (module M00959, complete in this genome)]
1) GMP => Guanosine. GMP + H2O <=> Guanosine + Orthophosphate (R01227, EC 3.1.3.5, 3.1.3.-). Catalysed by 5'-nucleotidase: PputUW4_01419; 5'/3'-nucleotidase: surE1, surE2; GMP/IMP 5'-nucleotidase: PputUW4_00226.
2) Guanosine <=> Guanine. Guanosine + Orthophosphate <=> Guanine + alpha-D-Ribose 1-phosphate (R02147, EC 2.4.2.1). Catalysed by purine-nucleoside/S-methyl-5'-thioadenosine phosphorylase / adenosine deaminase: PputUW4_04652; purine/pyrimidine-nucleoside phosphorylase: PputUW4_01471.
3) Guanine => Xanthine. Guanine + H2O <=> Xanthine + Ammonia (R01676, EC 3.5.4.3). Catalysed by guanine deaminase: guaD (PputUW4_03602).
4) Xanthine => Urate. Reaction R02103 (xdhA, xdhB), as in step 7 of module M00958.

[Purine degradation, xanthine => urea (module M00546, partly present)]
1) Xanthine => Urate. Reaction R02103 (xdhA, xdhB), as in step 7 of module M00958.
2) Urate => 5-Hydroxyisourate. Reaction R02106 or R09514. No gene is listed for this step.
3) 5-Hydroxyisourate => 5-Hydroxy-2-oxo-4-ureido-2,5-dihydro-1H-imidazole-5-carboxylate. 5-Hydroxyisourate + H2O <=> 5-Hydroxy-2-oxo-4-ureido-2,5-dihydro-1H-imidazole-5-carboxylate (R06601, EC 3.5.2.17). Catalysed by 5-hydroxyisourate hydrolase: uraH (PputUW4_03714).
4) 5-Hydroxy-2-oxo-4-ureido-2,5-dihydro-1H-imidazole-5-carboxylate => (S)-Allantoin. 5-Hydroxy-2-oxo-4-ureido-2,5-dihydro-1H-imidazole-5-carboxylate <=> (S)-Allantoin + CO2 (R06604, EC 4.1.1.97). Catalysed by 2-oxo-4-hydroxy-4-carboxy-5-ureidoimidazoline decarboxylase: PputUW4_03716.
5) (S)-Allantoin <=> Allantoate. (S)-Allantoin + H2O <=> Allantoate (R02425, EC 3.5.2.5). Catalysed by allantoinase: PputUW4_02132, PputUW4_03715.
6) Allantoate <=> Urea. Allantoate + H2O <=> (S)-Ureidoglycolate + Urea (R02422, EC 3.5.3.4). Catalysed by allantoicase: alc (PputUW4_03717).

[Further reactions]
  D-Ribose 5-phosphate => 5-Phospho-alpha-D-ribose 1-diphosphate. ATP + D-Ribose 5-phosphate <=> AMP + 5-Phospho-alpha-D-ribose 1-diphosphate (R01049, EC 2.7.6.1). Catalysed by ribose-phosphate pyrophosphokinase: prs (PputUW4_04582).
  1-(5'-Phosphoribosyl)-5-amino-4-imidazolecarboxamide <=> 5-Amino-4-imidazolecarboxyamide. 1-(5'-Phosphoribosyl)-5-amino-4-imidazolecarboxamide + Diphosphate <=> 5-Amino-4-imidazolecarboxyamide + 5-Phospho-alpha-D-ribose 1-diphosphate (R04378, EC 2.4.2.7). Catalysed by adenine phosphoribosyltransferase: apt (PputUW4_03573).
  AMP => Adenine. AMP + H2O <=> Adenine + D-Ribose 5-phosphate (R00182, EC 3.2.2.4). Catalysed by AMP nucleosidase: amn (PputUW4_04755); pyrimidine/purine-5'-nucleotide nucleosidase: PputUW4_03273.
  Adenine => Hypoxanthine. Adenine + H2O <=> Hypoxanthine + Ammonia (R01244, EC 3.5.4.2). Catalysed by adenine deaminase: add (PputUW4_00587).
  Hypoxanthine => IMP. IMP + Diphosphate <=> Hypoxanthine + 5-Phospho-alpha-D-ribose 1-diphosphate (R01132, EC 2.4.2.8). Catalysed by hypoxanthine phosphoribosyltransferase: hprT (PputUW4_04562).
  dAMP <=> dADP. ATP + dAMP <=> ADP + dADP (R01547, EC 2.7.4.3). Catalysed by adenylate kinase: adk.
  dAMP <=> Deoxyadenosine. dAMP + H2O <=> Deoxyadenosine + Orthophosphate (R02088, EC 3.1.3.5). Catalysed by 5'-nucleotidase: PputUW4_01419; 5'/3'-nucleotidase: surE1, surE2.
  AMP <=> Adenine. AMP + Diphosphate <=> Adenine + 5-Phospho-alpha-D-ribose 1-diphosphate (R00190, EC 2.4.2.7). Catalysed by adenine phosphoribosyltransferase: apt.
  Adenosine <=> Adenine. Adenosine + Orthophosphate <=> Adenine + alpha-D-Ribose 1-phosphate (R01561, EC 2.4.2.1). Catalysed by purine-nucleoside/S-methyl-5'-thioadenosine phosphorylase / adenosine deaminase: PputUW4_04652; purine/pyrimidine-nucleoside phosphorylase: PputUW4_01471.
  Xanthine => Xanthosine 5'-phosphate. Xanthosine 5'-phosphate + Diphosphate <=> Xanthine + 5-Phospho-alpha-D-ribose 1-diphosphate (R02142, EC 2.4.2.22, 2.4.2.8). Catalysed by hypoxanthine phosphoribosyltransferase: hprT; xanthine phosphoribosyltransferase: xpt (PputUW4_05304).
  Xanthosine 5'-phosphate => Xanthosine. Xanthosine 5'-phosphate + H2O <=> Xanthosine + Orthophosphate (R02719, EC 3.1.3.5). Catalysed by 5'-nucleotidase: PputUW4_01419; 5'/3'-nucleotidase: surE1, surE2.
  Xanthosine <=> Xanthine. Xanthosine + Orthophosphate <=> Xanthine + alpha-D-Ribose 1-phosphate (R02297, EC 2.4.2.1). Catalysed by purine/pyrimidine-nucleoside phosphorylase: PputUW4_01471.
  (S)-Allantoin <=> (R)(-)-Allantoin (R03925, EC 5.1.99.3). Catalysed by allantoin racemase: PputUW4_03667.
  (S)-Ureidoglycolate <=> Urea + Glyoxylate. (S)-Ureidoglycolate <=> Glyoxylate + Urea (R00776, EC 4.3.2.3). Catalysed by ureidoglycolate lyase: PputUW4_03718.
  Urea => HCO3- + Ammonia. Urea + 2 H2O <=> HCO3- + 2 Ammonia (R13420, EC 3.5.1.5). Catalysed by urease subunit alpha: ureC (PputUW4_00512); urease subunit beta: ureB (PputUW4_00513); urease subunit gamma: ureA (PputUW4_00516).
  Carbamoyl phosphate => HCO3- + Ammonia. ATP + Ammonia + HCO3- <=> ADP + Carbamoyl phosphate + H2O (R00150, EC 2.7.2.2). Catalysed by carbamate kinase: arcC (PputUW4_04277).
  P1,P4-Bis(5'-adenosyl)tetraphosphate => ADP. P1,P4-Bis(5'-adenosyl)tetraphosphate + H2O <=> 2 ADP (R00125, EC 3.6.1.41). Catalysed by bis(5'-nucleosyl)-tetraphosphatase (symmetrical): apaH (PputUW4_04940).
  ATP => AMP. ATP + H2O <=> AMP + Diphosphate (R00087, EC 3.6.1.9). Catalysed by nucleoside triphosphate diphosphatase: mazG (PputUW4_04104).
  ATP => 3',5'-Cyclic AMP. ATP <=> 3',5'-Cyclic AMP + Diphosphate (R00089, EC 4.6.1.1). Catalysed by adenylate cyclase, class 1: cya (PputUW4_05281).
  3',5'-Cyclic AMP => AMP. 3',5'-Cyclic AMP + H2O <=> AMP (R00191, EC 3.1.4.53). Catalysed by 3',5'-cyclic-AMP phosphodiesterase: PputUW4_00426.
  Guanine => GMP. GMP + Diphosphate <=> Guanine + 5-Phospho-alpha-D-ribose 1-diphosphate (R01229, EC 2.4.2.22, 2.4.2.8). Catalysed by hypoxanthine phosphoribosyltransferase: hprT; xanthine phosphoribosyltransferase: xpt.
  dGTP => dGMP. dGTP + H2O <=> dGMP + Diphosphate (R01855, EC 3.6.1.-). Catalysed by XTP/dITP diphosphohydrolase: rdgB (PputUW4_05123).
  dGMP <=> Deoxyguanosine. dGMP + H2O <=> Deoxyguanosine + Orthophosphate (R01968, EC 3.1.3.5). Catalysed by 5'-nucleotidase: PputUW4_01419; 5'/3'-nucleotidase: surE1, surE2.
  dGMP <=> dGDP. ATP + dGMP <=> ADP + dGDP (R02090, EC 2.7.4.8). Catalysed by guanylate kinase: gmk.
  N6-Succino-2-amino-2'-deoxyadenylate => dZMP. N6-Succino-2-amino-2'-deoxyadenylate <=> dZMP + Fumarate (R12851, EC 4.3.2.2). Catalysed by adenylosuccinate lyase: purB.
  dZMP => dZDP. dZMP + ATP <=> dZDP + ADP (R12852, EC 2.7.4.8). Catalysed by guanylate kinase: gmk.
  dZDP => dZTP. dZDP + ATP <=> dZTP + ADP (R12853, EC 2.7.4.6). Catalysed by nucleoside-diphosphate kinase: ndk.
  dGTP => Deoxyguanosine. dGTP + H2O <=> Deoxyguanosine + Triphosphate (R01856, EC 3.1.5.1). Catalysed by dGTPase: dgt (PputUW4_01452).
  GTP => GMP. GTP + H2O <=> GMP + Diphosphate (R00426, EC 3.6.1.9). Catalysed by nucleoside triphosphate diphosphatase: mazG.
  GTP => Guanosine 3'-diphosphate 5'-triphosphate. ATP + GTP <=> AMP + Guanosine 3'-diphosphate 5'-triphosphate (R00429, EC 2.7.6.5). Catalysed by GTP pyrophosphokinase: relA (PputUW4_04105); GTP diphosphokinase / guanosine-3',5'-bis(diphosphate) 3'-diphosphatase: PputUW4_05336.
  Guanosine 3'-diphosphate 5'-triphosphate <=> Guanosine 3',5'-bis(diphosphate). Guanosine 3'-diphosphate 5'-triphosphate + H2O <=> Guanosine 3',5'-bis(diphosphate) + Orthophosphate (R03409, EC 3.6.1.11, 3.6.1.40). Catalysed by exopolyphosphatase / guanosine-5'-triphosphate,3'-diphosphate pyrophosphatase: ppx (PputUW4_05256), PputUW4_01875.
  Guanosine 3',5'-bis(diphosphate) <=> GDP. Guanosine 3',5'-bis(diphosphate) + H2O <=> GDP + Diphosphate (R00336, EC 3.1.7.2). Catalysed by GTP diphosphokinase / guanosine-3',5'-bis(diphosphate) 3'-diphosphatase: PputUW4_05336.
  GTP => 3',5'-Cyclic GMP. GTP <=> 3',5'-Cyclic GMP + Diphosphate (R00434, EC 4.6.1.1). Catalysed by adenylate cyclase, class 1: cya.
  IDP <=> ITP. ATP + IDP <=> ADP + ITP (R00722, EC 2.7.4.6). Catalysed by nucleoside-diphosphate kinase: ndk.
  ITP => IMP. ITP + H2O <=> IMP + Diphosphate (R00720, EC 3.6.1.66). Catalysed by XTP/dITP diphosphohydrolase: rdgB; nucleoside triphosphate diphosphatase: mazG.
  ADP-ribose => D-Ribose 5-phosphate. ADP-ribose + H2O <=> AMP + D-Ribose 5-phosphate (R01054, EC 3.6.1.13, 3.6.1.-). Catalysed by ADP-ribose diphosphatase: PputUW4_00424; ADP compounds hydrolase: nudE1 (PputUW4_00227), nudE2 (PputUW4_01664).
  alpha-D-Ribose 1-phosphate <=> D-Ribose 5-phosphate (R01057, EC 5.4.2.2). Catalysed by phosphoglucomutase: pgm (PputUW4_02541); phosphomannomutase / phosphoglucomutase: algC (PputUW4_05326).
  XTP => Xanthosine 5'-phosphate. XTP + H2O <=> Xanthosine 5'-phosphate + Diphosphate (R02720, EC 3.6.1.66). Catalysed by XTP/dITP diphosphohydrolase: rdgB.
  dIDP <=> dITP. ATP + dIDP <=> ADP + dITP (R03530, EC 2.7.4.6). Catalysed by nucleoside-diphosphate kinase: ndk.
  dITP => 2'-Deoxyinosine 5'-phosphate. dITP + H2O <=> 2'-Deoxyinosine 5'-phosphate + Diphosphate (R03531, EC 3.6.1.66). Catalysed by XTP/dITP diphosphohydrolase: rdgB.
  3'-AMP => Adenosine. 3'-AMP + H2O <=> Adenosine + Orthophosphate (R01562, EC 3.1.3.6). Catalysed by 5'/3'-nucleotidase: surE1, surE2.
  Guanosine 3'-phosphate => Guanosine. Guanosine 3'-phosphate + H2O <=> Guanosine + Orthophosphate (R02148, EC 3.1.3.6). Catalysed by 5'/3'-nucleotidase: surE1, surE2.
  Sulfate => Adenylyl sulfate. ATP + Sulfate <=> Diphosphate + Adenylyl sulfate (R00529, EC 2.7.7.4). Catalysed by bifunctional enzyme CysN/CysC: cysN (PputUW4_00796); sulfate adenylyltransferase subunit 2: cysD (PputUW4_00795).
  Adenylyl sulfate => 3'-Phosphoadenylyl sulfate. ATP + Adenylyl sulfate <=> ADP + 3'-Phosphoadenylyl sulfate (R00509, EC 2.7.1.25). Catalysed by bifunctional enzyme CysN/CysC: cysN.

[Modules complete in this genome]
  De novo purine biosynthesis, PRPP + glutamine => IMP (M00048)
  Adenine ribonucleotide biosynthesis, IMP => ADP,ATP (M00049)
  Guanine ribonucleotide biosynthesis, IMP => GDP,GTP (M00050)
  Deoxyribonucleotide biosynthesis, ADP/GDP/CDP/UDP => dATP/dGTP/dCTP/dUTP (M00053)
  PRPP biosynthesis, ribose-5P => PRPP (M00005)
  Guanine ribonucleotide degradation, GMP => Urate (M00959)
  Adenine ribonucleotide degradation, AMP => Urate (M00958)
